iCTH659 (maranasgroup/iCTH669): Folate Metabolism
Organism: an organism or community that the file does not name
7 reactions and 4 genes.
The model file names no subsystems; reactions are grouped by the subsystem or pathway that their identifiers have in BiGG, VMH, KEGG or MetaCyc, so a group may be only a fragment of its pathway.

- ATP_c + L Glutamate c + Tetrahydrofolate_c → ADP_c + H plus c + Phosphate_c + THF L glutamate c in the cytosol. Tetrahydrofolate:L-glutamate gamma-ligase (ADP-forming) (EC 6.3.2.17), encoded by GenBank_FolC_bifunctional_protein_Clo1313_0864.
- H2O_c + 5 10 Methenyltetrahydrofolate c ⇌ 10 Formyltetrahydrofolate c + H plus c in the cytosol. Methenyltetrahydrofolate cyclohydrolase (EC 3.5.4.9), encoded by GenBank_Methylenetetrahydrofolate_dehydrogenase_NADP+_Clo1313_1120.
- ATP_c + Formate_c + Tetrahydrofolate_c → 10 Formyltetrahydrofolate c + ADP_c + Phosphate_c in the cytosol. Formate-tetrahydrofolate ligase (EC 6.3.4.3), encoded by GenBank_Formate____tetrahydrofolate_ligase_Clo1313_0030.
- 5 10 Methylenetetrahydrofolate c + NADP_c ⇌ 5 10 Methenyltetrahydrofolate c + NADPH_c in the cytosol. Methylenetetrahydrofolate dehydrogenase (NADP) (EC 1.5.1.5), encoded by GenBank_Methylenetetrahydrofolate_dehydrogenase_NADP+_Clo1313_1120.
- Dihydrofolate_c + NADP_c → Folate_c + H plus c + NADPH_c in the cytosol. Dihydrofolate:NADP+ oxidoreductase One carbon pool by folate / Folate biosynthesis EC:1.5.1.3, encoded by GenBank_dihydrofolate_reductase_region_Clo1313_1031.
- 7 8 Dihydroneopterin 3 triphosphate c + 3 H2O_c → Dihydroneopterin_c + 3 H plus c + 3 Phosphate_c in the cytosol. Alkaline phosphatase Dihydroneopterin (EC 3.1.3.1), no gene assigned.
- Glycolaldehyde_c + H2O_c + NAD_c → Glycolate_c + 2 H plus c + NADH_c in the cytosol. Glycolaldehyde dehydrogenase (EC 1.2.1.21), no gene assigned.